1496.3081.PATRIC.KEGGprot.bhi (csbl/cdifficile_diet_interactions): Glycine, serine and threonine metabolism
Organism: an organism or community that the file does not name
21 reactions and 33 genes.
The model file names no subsystems; reactions are grouped by the subsystem or pathway that their identifiers have in BiGG, VMH, KEGG or MetaCyc, so a group may be only a fragment of its pathway.
Identifiers like pcl:Pcal_1612 are KEGG genes, often of other species, which seem to stand in for this genome's matching genes.

1. Glycine Transaminase (rxn35212_c), EC 2.6.1.4, 2.6.1.44
   L-Glutamate + Glyoxalate <=> 2-Oxoglutarate + Glycine  (cytosol)
   Genes: pcl:Pcal_1612 or cex:CSE_12940

2. L-2,4-diaminobutyrate:2-oxoglutarate 4-aminotransferase (rxn04786_c), EC 2.6.1.-, 2.6.1.76
   L-Glutamate + L-Aspartate4-semialdehyde <=> L-2,4-Diaminobutyrate + 2-Oxoglutarate  (cytosol)
   Genes: masy:DPH57_09155 or pbh:AAW51_2718

3. Serine--Glyoxylate Aminotransferase (rxn33134_c), EC 2.6.1.45
   L-Serine + Glyoxalate <=> Hydroxypyruvate + Glycine  (cytosol)
   Genes: pcl:Pcal_1612 or cex:CSE_12940

4. 5,10-Methylenetetrahydrofolate:glycine hydroxymethyltransferase (rxn38130_c), EC 2.1.2.1
   L-Serine + Tetrahydrofolate <=> H2O + Glycine + 5-10-Methylenetetrahydrofolate  (cytosol)
   Genes: cdf:CD630_28340 or cdf:CD630_27260

5. Rxn0-5234.M.Chlamyexp.L-Allo-Threonine (rxn38981_c), EC 4.1.2.48, 4.1.2.49, 4.1.2.5
   L-Allothreonine <=> Glycine + Acetaldehyde  (cytosol)
   Genes: cdc:CD196_2431

6. Threonine Aldolase (rxn35214_c), EC 4.1.2.5
   L-Threonine <=> Glycine + Acetaldehyde  (cytosol)
   Genes: cdc:CD196_2431

7. S-Aminomethyldihydrolipoylprotein:(6S)-Tetrahydrofolate Aminomethyltransferase (Ammonia-Forming) (rxn06600_c), EC 2.1.2.10
   S-Aminomethyldihydrolipoylprotein + Tetrahydrofolate <=> Dihydrolipolprotein + NH3 + 5-10-Methylenetetrahydrofolate  (cytosol)
   Genes: dsl:Dacsa_3563

8. Serine--Pyruvate Aminotransferase (rxn33642_c), EC 2.6.1.51
   Pyruvate + L-Serine <=> L-Alanine + Hydroxypyruvate  (cytosol)
   Genes: pcl:Pcal_1612 or cex:CSE_12940

9. ATP:L-homoserine O-phosphotransferase (rxn38153_c), EC 2.7.1.39
   L-Homoserine + ATP => O-Phospho-L-homoserine + ADP + H+  (cytosol)
   Genes: cdf:CD630_21190 or hsw:Hsw_PA0101

10. O-Phospho-L-homoserine phospho-lyase (adding water) (rxn31088_c), EC 4.2.3.1, 4.2.99.2
   H2O + O-Phospho-L-homoserine => Phosphate + L-Threonine  (cytosol)
   Genes: pko:PKOR_19500 or cdf:CD630_21180

11. L-Threonine:NAD+ oxidoreductase (rxn33043_c), EC 1.1.1.103
   L-Threonine + NAD <=> L-2-Amino-acetoacetate + NADH + H+  (cytosol)
   Genes: fek:C1H87_02770

12. Phosphoglycerate Dehydrogenase (rxn31801_c), EC 1.1.1.95
   3-Phosphoglycerate + NAD <=> 3-Phosphonooxypyruvate + NADH + H+  (cytosol)
   Genes: lku:APS55_04210 or cdf:CD630_09950

13. Creatine amidinohydrolase (rxn01142_c), EC 3.5.3.3
   Creatine + H2O => Urea + Sarcosine  (cytosol)
   Genes: apm:HIMB5_00002710 or cfn:CFAL_02435

14. L-O-Phosphoserine phosphohydrolase (rxn30983_c), EC 3.1.3.3
   phosphoserine + H2O => Phosphate + L-Serine  (cytosol)
   Genes: fpl:Ferp_0598 or pdc:CDIF630_02014

15. L-Serine Ammonia-Lyase (rxn32961_c), EC 4.2.1.13, 4.3.1.17, 4.3.1.19
   L-Serine => NH3 + Pyruvate  (cytosol)
   Genes: cdf:CD630_32220 or cdf:CD630_25140

16. R09800 (rxn16641_c), EC 3.5.4.44
   Ectoine + H2O <=> (2S)-2-acetamido-4-aminobutanoate  (cytosol)
   Genes: amt:Amet_1194 or bco:Bcell_3360 or keb:GXN75_13265 or bkw:BkAM31D_11445

17. Aspartate Kinase (rxn27724_c), EC 2.7.2.4
   ATP + L-Aspartate <=> ADP + 4-Phospho-L-aspartate  (cytosol)
   Genes: cdf:CD630_13220 or cdf:CD630_20540

18. Aspartate-Semialdehyde Dehydrogenase (rxn33374_c), EC 1.2.1.11
   4-Phospho-L-aspartate + NADPH + H+ <=> L-Aspartate4-semialdehyde + NADP + Phosphate  (cytosol)
   Genes: kci:CKCE_0405 or cdf:CD630_32240

19. Homoserine Dehydrogenase (rxn27933_c), EC 1.1.1.3
   NAD + L-Homoserine <=> NADH + H+ + L-Aspartate4-semialdehyde  (cytosol)
   Genes: cfu:CFU_2457 or cdf:CD630_11660 or cdf:CD630_15800

20. Homoserine Dehydrogenase (rxn27932_c), EC 1.1.1.3
   NADP + L-Homoserine <=> NADPH + H+ + L-Aspartate4-semialdehyde  (cytosol)
   Genes: cfu:CFU_2457 or cdf:CD630_11660 or cdf:CD630_15800

21. D-Serine Ammonia-Lyase (rxn32727_c), EC 4.3.1.18
   D-Serine => NH3 + Pyruvate  (cytosol)
   Genes: ppr:PBPRA1270

Genes: pcl:Pcal_1612, cex:CSE_12940, kci:CKCE_0405, cdf:CD630_32240, cdf:CD630_21190, hsw:Hsw_PA0101, lku:APS55_04210, cdf:CD630_09950, apm:HIMB5_00002710, cfn:CFAL_02435, dsl:Dacsa_3563, cdf:CD630_32220, cdf:CD630_25140, masy:DPH57_09155, pbh:AAW51_2718, fek:C1H87_02770, fpl:Ferp_0598, pdc:CDIF630_02014, pko:PKOR_19500, cdf:CD630_21180, cdf:CD630_28340, cdf:CD630_27260, amt:Amet_1194, bco:Bcell_3360, keb:GXN75_13265, bkw:BkAM31D_11445, cdf:CD630_13220, cdf:CD630_20540, ppr:PBPRA1270, cfu:CFU_2457, cdf:CD630_11660, cdf:CD630_15800, cdc:CD196_2431